Lysine biosynthesis in an organism or community that the file does not name
Subsystem of Lactobacillus_SEED_model (itsamit/BovineGut), a genome-scale metabolic model of an organism or community that the file does not name. It holds 10 reactions and 4 genes.
The model file names no subsystems; reactions are grouped by the subsystem or pathway that their identifiers have in BiGG, VMH, KEGG or MetaCyc, so a group may be only a fragment of its pathway.

reaction | equation | compartment | EC | gene rule | PMID
rxn01972_c0: N6-Acetyl-LL-2,6-diaminoheptanedioate amidohydrolase | H2O + N-acetyl-LL-2,6-diaminopimelate ⇌ Acetate + LL-2,6-Diaminopimelate | cytosol_0 | 3.5.1.47 | fig|6666666.1104740.peg.935 | -
rxn01974_c0: LL-2,6-Diaminoheptanedioate 2-epimerase | LL-2,6-Diaminopimelate ⇌ meso-2,6-Diaminopimelate | cytosol_0 | 5.1.1.7 | fig|6666666.1104740.peg.315 | -
rxn00313_c0: meso 2 6 diaminoheptanedioate carboxy lyase L lysine forming | H+ + meso-2,6-Diaminopimelate ⇌ CO2 + L-Lysine | cytosol_0 | 4.1.1.20 | fig|6666666.1104740.peg.1258 | -
rxn02011_c0: UDP N acetylmuramoyl L alanyl D glutamate L meso 2 6 diaminoheptanedioate gamma ligase ADP forming | UDP-N-acetylmuramoyl-L-alanyl-D-glutamate + ATP + meso-2,6-Diaminopimelate → Phosphate + UDP-N-acetylmuramoyl-L-alanyl-D-gamma-glutamyl-meso-2-6-diaminopimelate + H+ + ADP | cytosol_0 | 6.3.2.13 | unknown gene | -
rxn03164_c0: UDP N acetylmuramoyl L alanyl D glutamyl meso 2 6 diaminoheptanedioate D alanyl D alanine ligaseADP forming | UDP-N-acetylmuramoyl-L-alanyl-D-gamma-glutamyl-meso-2-6-diaminopimelate + ATP + Ala-Ala → Phosphate + H+ + UDP-N-acetylmuramoyl-L-alanyl-D-glutamyl-6-carboxy-L-lysyl-D-alanyl- D-alanine + ADP | cytosol_0 | 6.3.2.10, 6.3.2.15 | unknown gene | -
rxn01991_c0: meso-2,6-diaminoheptanedioate:NADP+ oxidoreductase (deaminating) | H2O + NADP + meso-2,6-Diaminopimelate ⇌ NADPH + NH3 + H+ + L-2-Amino-6-oxopimelate | cytosol_0 | 1.4.1.16 | - | -
rxn03012_c0: rxn03012 | L-2-Amino-6-oxopimelate ⇌ H2O + H+ + tetrahydrodipicolinate | cytosol_0 | 3.5.99.- | unknown gene | -
rxn03030_c0: Acetyl-CoA:L-2,3,4,5-tetrahydrodipicolinate N2-acetyltransferase | H2O + Acetyl-CoA + tetrahydrodipicolinate ⇌ CoA + L-2-Acetamido-6-oxopimelate | cytosol_0 | 2.3.1.89 | fig|6666666.1104740.peg.936 | -
rxn39451_c0: 2,3,4,5-tetrahydrodipicolinate:NAD+ 4-oxidoreductase | H2O + NAD + tetrahydrodipicolinate ⇌ NADH + H+ + (2S,4S)-4-Hydroxy-2,3,4,5-tetrahydrodipicolinate | cytosol_0 | 1.17.1.8 | - | -
rxn40037_c0: L-aspartate-4-semialdehyde hydro-lyase [adding pyruvate and cyclizing; (2S,4S)-4-hydroxy-2,3,4,5-tetrahydrodipicolinate-forming] | Pyruvate + L-Aspartate4-semialdehyde ⇌ (2S,4S)-4-Hydroxy-2,3,4,5-tetrahydrodipicolinate + H2O + H+ | cytosol_0 | 4.3.3.7 | - | -

Genes: fig|6666666.1104740.peg.936, fig|6666666.1104740.peg.315, fig|6666666.1104740.peg.935, fig|6666666.1104740.peg.1258